One subsystem of SRR9275485.asm1 (Gibbons-Lab/2021_microbiome_course_data), a genome-scale metabolic model of an organism or community that the file does not name: 29 reactions and 43 genes.
The model file names no subsystems; reactions are grouped by the subsystem or pathway that their identifiers have in BiGG, VMH, KEGG or MetaCyc, so a group may be only a fragment of its pathway.

reaction | equation | compartment | EC | gene rule | PMID
Alcohol dehydrogenase (ethanol, NADP) | Ethanol + Nicotinamide adenine dinucleotide phosphate ⇌ Acetaldehyde + H+ + Nicotinamide adenine dinucleotide phosphate - reduced | cytosol | 1.1.1.1, 1.1.1.184, 1.1.1.2, 1.1.1.21, 1.1.1.71 | k141_8_67 or k141_92_6 | -
Enolase | D-Glycerate 2-phosphate ⇌ H2O + Phosphoenolpyruvate | cytosol | 4.2.1.11 | k141_170_23 | -
Pyruvate kinase | ADP + H+ + Phosphoenolpyruvate → ATP + Pyruvate | cytosol | 2.7.1.40 | k141_135_232 or k141_135_90 | -
L-lactate dehydrogenase | L-Lactate + Nicotinamide adenine dinucleotide ⇌ H+ + Nicotinamide adenine dinucleotide - reduced + Pyruvate | cytosol | 1.1.1.27 | k141_141_9 | -
Pyruvate dehydrogenase | Coenzyme A + Nicotinamide adenine dinucleotide + Pyruvate → Acetyl-CoA + CO2 + Nicotinamide adenine dinucleotide - reduced | cytosol | 1.2.1.51, 1.2.4.1, 1.8.1.4, 2.3.1.12 | k141_135_294 | -
Pyruvate-ferredoxin oxidoreductase | Coenzyme A + 2 Oxidized ferredoxin + Pyruvate → Acetyl-CoA + CO2 + 2 Reduced ferredoxin + H+ | cytosol | 1.2.7.1, 1.2.7.11 | k141_87_54 or (k141_103_111 and k141_103_112 and k141_103_114 and k141_87_54) | -
Glucose-1-phosphatase | D-Glucose 1-phosphate + H2O → D-Glucose + Phosphate | cytosol | 3.1.3.10 | k141_13_20 | -
Aldose 1-epimerase (glucose) | D-Glucose (glc__bD_c) ⇌ D-Glucose (glc__D_c) | cytosol | - | k141_103_129 | -
GalMr_2 | Alpha D-glucose ⇌ D-Glucose | cytosol | - | k141_87_39 | -
Hexokinase (D-glucose:ATP) | ATP + D-Glucose → ADP + D-Glucose 6-phosphate + H+ | cytosol | 2.7.1.1, 2.7.1.2 | k141_156_21 or k141_9_6 | -
Glucose-6-phosphate isomerase | D-Glucose 6-phosphate ⇌ D-Fructose 6-phosphate | cytosol | 5.3.1.9 | k141_9_13 | -
Fructose 6-phosphate aldolase | D-Fructose 6-phosphate ⇌ Dihydroxyacetone + Glyceraldehyde 3-phosphate | cytosol | 4.1.2 | k141_13_105 | -
Fructose-bisphosphate aldolase | D-Fructose 1,6-bisphosphate ⇌ Dihydroxyacetone phosphate + Glyceraldehyde 3-phosphate | cytosol | 4.1.2.13 | k141_109_55 or k141_72_45 | -
Triose-phosphate isomerase | Dihydroxyacetone phosphate ⇌ Glyceraldehyde 3-phosphate | cytosol | 5.3.1.1 | k141_114_9 or k141_2_8 | -
Glyceraldehyde-3-phosphate dehydrogenase | Glyceraldehyde 3-phosphate + Nicotinamide adenine dinucleotide + Phosphate ⇌ 3-Phospho-D-glyceroyl phosphate + H+ + Nicotinamide adenine dinucleotide - reduced | cytosol | 1.2.1.12, 1.2.1.59 | k141_136_50 | -
Phosphoglycerate kinase | 3-Phospho-D-glycerate + ATP ⇌ 3-Phospho-D-glyceroyl phosphate + ADP | cytosol | 2.7.2.3 | k141_2_8 | -
GD3P2 | Glyceraldehyde 3-phosphate + H2O + Nicotinamide adenine dinucleotide phosphate → 3-Phospho-D-glycerate + 2 H+ + Nicotinamide adenine dinucleotide phosphate - reduced | cytosol | - | k141_136_31 | -
Phosphoglycerate mutase | D-Glycerate 2-phosphate ⇌ 3-Phospho-D-glycerate | cytosol | 5.4.2.1, 5.4.2.11, 5.4.2.12 | k141_43_41 or k141_46_28 or k141_72_21 or k141_72_47 | -
Glucose 6 phosphate isomerase | Beta D glucose 6 phosphate ⇌ D-Fructose 6-phosphate | cytosol | 5.3.1.9 | k141_9_13 | -
Phosphofructokinase | ATP + D-Fructose 6-phosphate → ADP + D-Fructose 1,6-bisphosphate + H+ | cytosol | 2.7.1.11 | k141_103_98 or k141_135_222 or k141_72_84 | -
Fructose-bisphosphatase | D-Fructose 1,6-bisphosphate + H2O → D-Fructose 6-phosphate + Phosphate | cytosol | 3.1.3.11 | k141_107_55 or k141_13_20 or k141_13_94 or k141_28_26 | -
Glucose-6-phosphateisomerase,glycosome | Alpha-D-glucose 6 phosphate ⇌ D-Fructose 6-phosphate | cytosol | - | k141_9_13 | -
Glycine-cleavage complex | Dihydrolipolprotein H2S2X + Nicotinamide adenine dinucleotide → H+ + Lipoylprotein S2X + Nicotinamide adenine dinucleotide - reduced | cytosol | 1.8.1.4 | k141_135_294 or (k141_135_294 and k141_26_67 and k141_49_55) | -
Glucose-1-phosphate adenylyltransferase | ATP + D-Glucose 1-phosphate + H+ → ADPglucose + Diphosphate | cytosol | 2.7.7.27 | k141_150_67 or k141_9_83 | -
Glucokinase/hexokinase (glc-A) | ATP + Alpha D-glucose → ADP + Alpha-D-glucose 6 phosphate + H+ | cytosol | - | k141_9_6 | -
Phosphoglucomutase | D-Glucose 1-phosphate ⇌ Alpha-D-glucose 6 phosphate | cytosol | 5.4.2.2, 5.4.2.5 | k141_87_37 | -
Phosphoenolpyruvate carboxykinase (GTP) | GTP + Oxaloacetate → CO2 + GDP + Phosphoenolpyruvate | cytosol | 4.1.1.32 | k141_135_165 | -
1,4-alpha-glucan branching enzyme (glycogen -> bglycogen) | Glycogen C6H10O5 → Branching glycogen | cytosol | 2.4.1.18 | k141_13_91 | -
Glycogen debranching enzyme (bglycogen -> glycogen) | Branching glycogen → Glycogen C6H10O5 | cytosol | 2.4.1.18 | k141_26_81 or k141_46_23 | -

Subsystem: Glycolysis / Gluconeogenesis